A KEGG organism pathway
Organism: Xylella fastidiosa subsp. sandyi Ann-1 (Prokaryotes > Bacteria > other Gammaproteobacteria > Xylella)
Genes are placed on KEGG's reference pathway by orthology. The organism may not use every step.

Reaction sequence 1:
Step 1: Sulfate => Adenylyl sulfate. ATP + Sulfate <=> Diphosphate + Adenylyl sulfate (R00529, EC 2.7.7.4). Catalysed by bifunctional enzyme CysN/CysC: D934_10565; sulfate adenylyltransferase subunit 2: D934_10570.
Step 2: Adenylyl sulfate => 3'-Phosphoadenylyl sulfate. ATP + Adenylyl sulfate <=> ADP + 3'-Phosphoadenylyl sulfate (R00509, EC 2.7.1.25). Catalysed by bifunctional enzyme CysN/CysC: D934_10565.
Step 3: 3'-Phosphoadenylyl sulfate => Sulfite. Thioredoxin + 3'-Phosphoadenylyl sulfate <=> Thioredoxin disulfide + Sulfite + Adenosine 3',5'-bisphosphate (R02021, EC 1.8.4.8). Catalysed by phosphoadenosine phosphosulfate reductase: D934_10585.
Step 4: Sulfite => Hydrogen sulfide. Hydrogen sulfide + 3 NADP+ + 3 H2O <=> Sulfite + 3 NADPH + 3 H+ (R00858, EC 1.8.1.2). Catalysed by sulfite reductase (NADPH) flavoprotein alpha-component: D934_10575; sulfite reductase (NADPH) hemoprotein beta-component: D934_10580.

Further reactions:
  Hydrogen sulfide => L-Cysteine. O-Acetyl-L-serine + Hydrogen sulfide <=> L-Cysteine + Acetate (R00897, EC 2.5.1.47). Catalysed by cysteine synthase: D934_13050.

The pathway described above: Sulfur cycle - Xylella fastidiosa subsp. sandyi Ann-1
KEGG pathway xfs01320
Class: Pathway map

Sulfur is one of the six most common chemical elements CHNOPS that constitute living organisms. This map shows a biogeochemical cycle of sulfur compounds and how different microorganisms are responsible for chemical transformations under different environments including atmospheric, hydrospheric and lithospheric environments. Details of chemical reactions and responsible enzymes are shown in map00920 for Sulfur metabolism. Here chemical transformations are represented by KEGG modules, including sulfur reduction from elemental sulfur to hydrogen sulfide by sulfur-reducing bacteria and archaea, sulfide oxidation from hydrogen sulfide to elemental sulfur by sulfur-oxidizing phototrophs, sulfur oxidataion from thiosulfate to sulfate by sulfur-oxidizing chemotrophs, dissimilatory sulfate reduction by sulfate-reducing bacteria and archaea, and assimilatory sulfate reduction by both prokaryotes and eukaryotes excluding animals.

Modules complete in this genome:
  Assimilatory sulfate reduction, sulfate => H2S (M00176)
